Organism: Saccharomyces cerevisiae S288C

## Reactions catalysed
CL(10:0/12:0/14:1(9Z)/26:1(9Z)) + Water => Capric acid + MLCL(0:0/12:0/14:1(9Z)/26:1(9Z))
CL(10:0/12:0/14:1(9Z)/28:0) + Water => Capric acid + MLCL(0:0/12:0/14:1(9Z)/28:0)
CL(10:0/12:0/14:1(9Z)/28:1(11Z)) + Water => Capric acid + MLCL(0:0/12:0/14:1(9Z)/28:1(11Z))
CL(10:0/12:0/14:1(9Z)/28:1(9Z)) + Water => Capric acid + MLCL(0:0/12:0/14:1(9Z)/28:1(9Z))
CL(10:0/12:0/14:1(9Z)/30:0) + Water => Capric acid + MLCL(0:0/12:0/14:1(9Z)/30:0)
CL(10:0/12:0/15:0/23:1(11Z)) + Water => Capric acid + MLCL(0:0/12:0/15:0/23:1(11Z))
CL(10:0/12:0/15:0/23:1(9Z)) + Water => Capric acid + MLCL(0:0/12:0/15:0/23:1(9Z))
CL(10:0/12:0/15:0/25:0) + Water => Capric acid + MLCL(0:0/12:0/15:0/25:0)
CL(10:0/12:0/15:0/25:1(11Z)) + Water => Capric acid + MLCL(0:0/12:0/15:0/25:1(11Z))
CL(10:0/12:0/15:0/25:1(9Z)) + Water => Capric acid + MLCL(0:0/12:0/15:0/25:1(9Z))
CL(10:0/12:0/15:0/27:0) + Water => Capric acid + MLCL(0:0/12:0/15:0/27:0)
CL(10:0/12:0/15:0/27:1(11Z)) + Water => Capric acid + MLCL(0:0/12:0/15:0/27:1(11Z))
CL(10:0/12:0/15:0/27:1(9Z)) + Water => Capric acid + MLCL(0:0/12:0/15:0/27:1(9Z))
CL(10:0/12:0/15:0/29:0) + Water => Capric acid + MLCL(0:0/12:0/15:0/29:0)
CL(10:0/12:0/15:1(11Z)/23:1(11Z)) + Water => Capric acid + MLCL(0:0/12:0/15:1(11Z)/23:1(11Z))
CL(10:0/12:0/15:1(11Z)/23:1(9Z)) + Water => Capric acid + MLCL(0:0/12:0/15:1(11Z)/23:1(9Z))
CL(10:0/12:0/15:1(11Z)/25:0) + Water => Capric acid + MLCL(0:0/12:0/15:1(11Z)/25:0)
CL(10:0/12:0/15:1(11Z)/25:1(11Z)) + Water => Capric acid + MLCL(0:0/12:0/15:1(11Z)/25:1(11Z))
CL(10:0/12:0/15:1(11Z)/25:1(9Z)) + Water => Capric acid + MLCL(0:0/12:0/15:1(11Z)/25:1(9Z))
CL(10:0/12:0/15:1(11Z)/27:0) + Water => Capric acid + MLCL(0:0/12:0/15:1(11Z)/27:0)
CL(10:0/12:0/15:1(11Z)/27:1(11Z)) + Water => Capric acid + MLCL(0:0/12:0/15:1(11Z)/27:1(11Z))
CL(10:0/12:0/15:1(11Z)/27:1(9Z)) + Water => Capric acid + MLCL(0:0/12:0/15:1(11Z)/27:1(9Z))
CL(10:0/12:0/15:1(11Z)/29:0) + Water => Capric acid + MLCL(0:0/12:0/15:1(11Z)/29:0)
CL(10:0/12:0/15:1(9Z)/23:1(11Z)) + Water => Capric acid + MLCL(0:0/12:0/15:1(9Z)/23:1(11Z))
CL(10:0/12:0/15:1(9Z)/23:1(9Z)) + Water => Capric acid + MLCL(0:0/12:0/15:1(9Z)/23:1(9Z))
CL(10:0/12:0/15:1(9Z)/25:0) + Water => Capric acid + MLCL(0:0/12:0/15:1(9Z)/25:0)
CL(10:0/12:0/15:1(9Z)/25:1(11Z)) + Water => Capric acid + MLCL(0:0/12:0/15:1(9Z)/25:1(11Z))
CL(10:0/12:0/15:1(9Z)/25:1(9Z)) + Water => Capric acid + MLCL(0:0/12:0/15:1(9Z)/25:1(9Z))
CL(10:0/12:0/15:1(9Z)/27:0) + Water => Capric acid + MLCL(0:0/12:0/15:1(9Z)/27:0)
CL(10:0/12:0/15:1(9Z)/27:1(11Z)) + Water => Capric acid + MLCL(0:0/12:0/15:1(9Z)/27:1(11Z))
CL(10:0/12:0/15:1(9Z)/27:1(9Z)) + Water => Capric acid + MLCL(0:0/12:0/15:1(9Z)/27:1(9Z))
CL(10:0/12:0/15:1(9Z)/29:0) + Water => Capric acid + MLCL(0:0/12:0/15:1(9Z)/29:0)
CL(10:0/12:0/16:0/20:0) + Water => Capric acid + MLCL(0:0/12:0/16:0/20:0)
CL(10:0/12:0/16:0/22:0) + Water => Capric acid + MLCL(0:0/12:0/16:0/22:0)
CL(10:0/12:0/16:0/22:1(11Z)) + Water => Capric acid + MLCL(0:0/12:0/16:0/22:1(11Z))
CL(10:0/12:0/16:0/22:1(9Z)) + Water => Capric acid + MLCL(0:0/12:0/16:0/22:1(9Z))
CL(10:0/12:0/16:0/24:0) + Water => Capric acid + MLCL(0:0/12:0/16:0/24:0)
CL(10:0/12:0/16:0/24:1(11Z)) + Water => Capric acid + MLCL(0:0/12:0/16:0/24:1(11Z))
CL(10:0/12:0/16:0/24:1(9Z)) + Water => Capric acid + MLCL(0:0/12:0/16:0/24:1(9Z))
CL(10:0/12:0/16:0/26:0) + Water => Capric acid + MLCL(0:0/12:0/16:0/26:0)
CL(10:0/12:0/16:0/26:1(11Z)) + Water => Capric acid + MLCL(0:0/12:0/16:0/26:1(11Z))
CL(10:0/12:0/16:0/26:1(9Z)) + Water => Capric acid + MLCL(0:0/12:0/16:0/26:1(9Z))
CL(10:0/12:0/16:0/28:0) + Water => Capric acid + MLCL(0:0/12:0/16:0/28:0)
CL(10:0/12:0/16:0/28:1(11Z)) + Water => Capric acid + MLCL(0:0/12:0/16:0/28:1(11Z))
CL(10:0/12:0/16:0/28:1(9Z)) + Water => Capric acid + MLCL(0:0/12:0/16:0/28:1(9Z))
CL(10:0/12:0/16:0/30:0) + Water => Capric acid + MLCL(0:0/12:0/16:0/30:0)
CL(10:0/12:0/16:1(11Z)/22:0) + Water => Capric acid + MLCL(0:0/12:0/16:1(11Z)/22:0)
CL(10:0/12:0/16:1(11Z)/22:1(11Z)) + Water => Capric acid + MLCL(0:0/12:0/16:1(11Z)/22:1(11Z))
CL(10:0/12:0/16:1(11Z)/22:1(9Z)) + Water => Capric acid + MLCL(0:0/12:0/16:1(11Z)/22:1(9Z))
CL(10:0/12:0/16:1(11Z)/24:0) + Water => Capric acid + MLCL(0:0/12:0/16:1(11Z)/24:0)
CL(10:0/12:0/16:1(11Z)/24:1(11Z)) + Water => Capric acid + MLCL(0:0/12:0/16:1(11Z)/24:1(11Z))
CL(10:0/12:0/16:1(11Z)/24:1(9Z)) + Water => Capric acid + MLCL(0:0/12:0/16:1(11Z)/24:1(9Z))
CL(10:0/12:0/16:1(11Z)/26:0) + Water => Capric acid + MLCL(0:0/12:0/16:1(11Z)/26:0)
CL(10:0/12:0/16:1(11Z)/26:1(11Z)) + Water => Capric acid + MLCL(0:0/12:0/16:1(11Z)/26:1(11Z))
CL(10:0/12:0/16:1(11Z)/26:1(9Z)) + Water => Capric acid + MLCL(0:0/12:0/16:1(11Z)/26:1(9Z))
CL(10:0/12:0/16:1(11Z)/28:0) + Water => Capric acid + MLCL(0:0/12:0/16:1(11Z)/28:0)
CL(10:0/12:0/16:1(11Z)/28:1(11Z)) + Water => Capric acid + MLCL(0:0/12:0/16:1(11Z)/28:1(11Z))
CL(10:0/12:0/16:1(11Z)/28:1(9Z)) + Water => Capric acid + MLCL(0:0/12:0/16:1(11Z)/28:1(9Z))
CL(10:0/12:0/16:1(11Z)/30:0) + Water => Capric acid + MLCL(0:0/12:0/16:1(11Z)/30:0)
CL(10:0/12:0/16:1(9Z)/22:0) + Water => Capric acid + MLCL(0:0/12:0/16:1(9Z)/22:0)
CL(10:0/12:0/16:1(9Z)/22:1(11Z)) + Water => Capric acid + MLCL(0:0/12:0/16:1(9Z)/22:1(11Z))
CL(10:0/12:0/16:1(9Z)/22:1(9Z)) + Water => Capric acid + MLCL(0:0/12:0/16:1(9Z)/22:1(9Z))
CL(10:0/12:0/16:1(9Z)/24:0) + Water => Capric acid + MLCL(0:0/12:0/16:1(9Z)/24:0)
CL(10:0/12:0/16:1(9Z)/24:1(11Z)) + Water => Capric acid + MLCL(0:0/12:0/16:1(9Z)/24:1(11Z))
CL(10:0/12:0/16:1(9Z)/24:1(9Z)) + Water => Capric acid + MLCL(0:0/12:0/16:1(9Z)/24:1(9Z))
CL(10:0/12:0/16:1(9Z)/26:0) + Water => Capric acid + MLCL(0:0/12:0/16:1(9Z)/26:0)
CL(10:0/12:0/16:1(9Z)/26:1(11Z)) + Water => Capric acid + MLCL(0:0/12:0/16:1(9Z)/26:1(11Z))
CL(10:0/12:0/16:1(9Z)/26:1(9Z)) + Water => Capric acid + MLCL(0:0/12:0/16:1(9Z)/26:1(9Z))
CL(10:0/12:0/16:1(9Z)/28:0) + Water => Capric acid + MLCL(0:0/12:0/16:1(9Z)/28:0)
CL(10:0/12:0/16:1(9Z)/28:1(11Z)) + Water => Capric acid + MLCL(0:0/12:0/16:1(9Z)/28:1(11Z))
CL(10:0/12:0/16:1(9Z)/28:1(9Z)) + Water => Capric acid + MLCL(0:0/12:0/16:1(9Z)/28:1(9Z))
CL(10:0/12:0/16:1(9Z)/30:0) + Water => Capric acid + MLCL(0:0/12:0/16:1(9Z)/30:0)
CL(10:0/12:0/18:0/18:0) + Water => Capric acid + MLCL(0:0/12:0/18:0/18:0)
CL(10:0/12:0/18:0/20:0) + Water => Capric acid + MLCL(0:0/12:0/18:0/20:0)
CL(10:0/12:0/18:0/20:1(11Z)) + Water => Capric acid + MLCL(0:0/12:0/18:0/20:1(11Z))
CL(10:0/12:0/18:0/20:1(13Z)) + Water => Capric acid + MLCL(0:0/12:0/18:0/20:1(13Z))
CL(10:0/12:0/18:0/22:0) + Water => Capric acid + MLCL(0:0/12:0/18:0/22:0)
CL(10:0/12:0/18:0/22:1(11Z)) + Water => Capric acid + MLCL(0:0/12:0/18:0/22:1(11Z))
CL(10:0/12:0/18:0/22:1(9Z)) + Water => Capric acid + MLCL(0:0/12:0/18:0/22:1(9Z))
CL(10:0/12:0/18:0/24:0) + Water => Capric acid + MLCL(0:0/12:0/18:0/24:0)
CL(10:0/12:0/18:0/24:1(11Z)) + Water => Capric acid + MLCL(0:0/12:0/18:0/24:1(11Z))
CL(10:0/12:0/18:0/24:1(9Z)) + Water => Capric acid + MLCL(0:0/12:0/18:0/24:1(9Z))
CL(10:0/12:0/18:0/26:0) + Water => Capric acid + MLCL(0:0/12:0/18:0/26:0)
CL(10:0/12:0/18:0/26:1(11Z)) + Water => Capric acid + MLCL(0:0/12:0/18:0/26:1(11Z))
CL(10:0/12:0/18:0/26:1(9Z)) + Water => Capric acid + MLCL(0:0/12:0/18:0/26:1(9Z))
CL(10:0/12:0/18:0/28:0) + Water => Capric acid + MLCL(0:0/12:0/18:0/28:0)
CL(10:0/12:0/18:0/28:1(11Z)) + Water => Capric acid + MLCL(0:0/12:0/18:0/28:1(11Z))
CL(10:0/12:0/18:0/28:1(9Z)) + Water => Capric acid + MLCL(0:0/12:0/18:0/28:1(9Z))
CL(10:0/12:0/18:0/30:0) + Water => Capric acid + MLCL(0:0/12:0/18:0/30:0)
CL(10:0/12:0/18:1(11Z)/20:0) + Water => Capric acid + MLCL(0:0/12:0/18:1(11Z)/20:0)
CL(10:0/12:0/18:1(11Z)/20:1(11Z)) + Water => Capric acid + MLCL(0:0/12:0/18:1(11Z)/20:1(11Z))
CL(10:0/12:0/18:1(11Z)/20:1(13Z)) + Water => Capric acid + MLCL(0:0/12:0/18:1(11Z)/20:1(13Z))
CL(10:0/12:0/18:1(11Z)/22:0) + Water => Capric acid + MLCL(0:0/12:0/18:1(11Z)/22:0)
CL(10:0/12:0/18:1(11Z)/22:1(11Z)) + Water => Capric acid + MLCL(0:0/12:0/18:1(11Z)/22:1(11Z))
CL(10:0/12:0/18:1(11Z)/22:1(9Z)) + Water => Capric acid + MLCL(0:0/12:0/18:1(11Z)/22:1(9Z))
CL(10:0/12:0/18:1(11Z)/24:0) + Water => Capric acid + MLCL(0:0/12:0/18:1(11Z)/24:0)
CL(10:0/12:0/18:1(11Z)/24:1(11Z)) + Water => Capric acid + MLCL(0:0/12:0/18:1(11Z)/24:1(11Z))
CL(10:0/12:0/18:1(11Z)/24:1(9Z)) + Water => Capric acid + MLCL(0:0/12:0/18:1(11Z)/24:1(9Z))
CL(10:0/12:0/18:1(11Z)/26:0) + Water => Capric acid + MLCL(0:0/12:0/18:1(11Z)/26:0)
CL(10:0/12:0/18:1(11Z)/26:1(11Z)) + Water => Capric acid + MLCL(0:0/12:0/18:1(11Z)/26:1(11Z))
CL(10:0/12:0/18:1(11Z)/26:1(9Z)) + Water => Capric acid + MLCL(0:0/12:0/18:1(11Z)/26:1(9Z))
CL(10:0/12:0/18:1(11Z)/28:0) + Water => Capric acid + MLCL(0:0/12:0/18:1(11Z)/28:0)
CL(10:0/12:0/18:1(11Z)/28:1(11Z)) + Water => Capric acid + MLCL(0:0/12:0/18:1(11Z)/28:1(11Z))
CL(10:0/12:0/18:1(11Z)/28:1(9Z)) + Water => Capric acid + MLCL(0:0/12:0/18:1(11Z)/28:1(9Z))
CL(10:0/12:0/18:1(11Z)/30:0) + Water => Capric acid + MLCL(0:0/12:0/18:1(11Z)/30:0)
CL(10:0/12:0/18:1(9Z)/20:0) + Water => Capric acid + MLCL(0:0/12:0/18:1(9Z)/20:0)
CL(10:0/12:0/18:1(9Z)/20:1(11Z)) + Water => Capric acid + MLCL(0:0/12:0/18:1(9Z)/20:1(11Z))
CL(10:0/12:0/18:1(9Z)/20:1(13Z)) + Water => Capric acid + MLCL(0:0/12:0/18:1(9Z)/20:1(13Z))
CL(10:0/12:0/18:1(9Z)/22:0) + Water => Capric acid + MLCL(0:0/12:0/18:1(9Z)/22:0)
CL(10:0/12:0/18:1(9Z)/22:1(11Z)) + Water => Capric acid + MLCL(0:0/12:0/18:1(9Z)/22:1(11Z))
CL(10:0/12:0/18:1(9Z)/22:1(9Z)) + Water => Capric acid + MLCL(0:0/12:0/18:1(9Z)/22:1(9Z))
CL(10:0/12:0/18:1(9Z)/24:0) + Water => Capric acid + MLCL(0:0/12:0/18:1(9Z)/24:0)
CL(10:0/12:0/18:1(9Z)/24:1(11Z)) + Water => Capric acid + MLCL(0:0/12:0/18:1(9Z)/24:1(11Z))
CL(10:0/12:0/18:1(9Z)/24:1(9Z)) + Water => Capric acid + MLCL(0:0/12:0/18:1(9Z)/24:1(9Z))
CL(10:0/12:0/18:1(9Z)/26:0) + Water => Capric acid + MLCL(0:0/12:0/18:1(9Z)/26:0)
CL(10:0/12:0/18:1(9Z)/26:1(11Z)) + Water => Capric acid + MLCL(0:0/12:0/18:1(9Z)/26:1(11Z))
CL(10:0/12:0/18:1(9Z)/26:1(9Z)) + Water => Capric acid + MLCL(0:0/12:0/18:1(9Z)/26:1(9Z))
CL(10:0/12:0/18:1(9Z)/28:0) + Water => Capric acid + MLCL(0:0/12:0/18:1(9Z)/28:0)
CL(10:0/12:0/18:1(9Z)/28:1(11Z)) + Water => Capric acid + MLCL(0:0/12:0/18:1(9Z)/28:1(11Z))
CL(10:0/12:0/18:1(9Z)/28:1(9Z)) + Water => Capric acid + MLCL(0:0/12:0/18:1(9Z)/28:1(9Z))
CL(10:0/12:0/18:1(9Z)/30:0) + Water => Capric acid + MLCL(0:0/12:0/18:1(9Z)/30:0)
CL(10:0/12:0/20:0/20:0) + Water => Capric acid + MLCL(0:0/12:0/20:0/20:0)
CL(10:0/12:0/20:0/20:1(11Z)) + Water => Capric acid + MLCL(0:0/12:0/20:0/20:1(11Z))
CL(10:0/12:0/20:0/20:1(13Z)) + Water => Capric acid + MLCL(0:0/12:0/20:0/20:1(13Z))
CL(10:0/12:0/20:0/22:0) + Water => Capric acid + MLCL(0:0/12:0/20:0/22:0)
CL(10:0/12:0/20:0/22:1(11Z)) + Water => Capric acid + MLCL(0:0/12:0/20:0/22:1(11Z))
CL(10:0/12:0/20:0/22:1(9Z)) + Water => Capric acid + MLCL(0:0/12:0/20:0/22:1(9Z))
CL(10:0/12:0/20:0/24:0) + Water => Capric acid + MLCL(0:0/12:0/20:0/24:0)
CL(10:0/12:0/20:0/24:1(11Z)) + Water => Capric acid + MLCL(0:0/12:0/20:0/24:1(11Z))
CL(10:0/12:0/20:0/24:1(9Z)) + Water => Capric acid + MLCL(0:0/12:0/20:0/24:1(9Z))
CL(10:0/12:0/20:0/26:0) + Water => Capric acid + MLCL(0:0/12:0/20:0/26:0)
CL(10:0/12:0/20:0/26:1(11Z)) + Water => Capric acid + MLCL(0:0/12:0/20:0/26:1(11Z))
CL(10:0/12:0/20:0/26:1(9Z)) + Water => Capric acid + MLCL(0:0/12:0/20:0/26:1(9Z))
CL(10:0/12:0/20:0/28:0) + Water => Capric acid + MLCL(0:0/12:0/20:0/28:0)
CL(10:0/12:0/20:0/28:1(11Z)) + Water => Capric acid + MLCL(0:0/12:0/20:0/28:1(11Z))
CL(10:0/12:0/20:0/28:1(9Z)) + Water => Capric acid + MLCL(0:0/12:0/20:0/28:1(9Z))
CL(10:0/12:0/20:0/30:0) + Water => Capric acid + MLCL(0:0/12:0/20:0/30:0)
CL(10:0/12:0/20:1(11Z)/20:1(11Z)) + Water => Capric acid + MLCL(0:0/12:0/20:1(11Z)/20:1(11Z))
CL(10:0/12:0/20:1(11Z)/20:1(13Z)) + Water => Capric acid + MLCL(0:0/12:0/20:1(11Z)/20:1(13Z))
CL(10:0/12:0/20:1(11Z)/22:0) + Water => Capric acid + MLCL(0:0/12:0/20:1(11Z)/22:0)
CL(10:0/12:0/20:1(11Z)/22:1(11Z)) + Water => Capric acid + MLCL(0:0/12:0/20:1(11Z)/22:1(11Z))
CL(10:0/12:0/20:1(11Z)/22:1(9Z)) + Water => Capric acid + MLCL(0:0/12:0/20:1(11Z)/22:1(9Z))
CL(10:0/12:0/20:1(11Z)/24:0) + Water => Capric acid + MLCL(0:0/12:0/20:1(11Z)/24:0)
CL(10:0/12:0/20:1(11Z)/24:1(11Z)) + Water => Capric acid + MLCL(0:0/12:0/20:1(11Z)/24:1(11Z))
CL(10:0/12:0/20:1(11Z)/24:1(9Z)) + Water => Capric acid + MLCL(0:0/12:0/20:1(11Z)/24:1(9Z))
CL(10:0/12:0/20:1(11Z)/26:0) + Water => Capric acid + MLCL(0:0/12:0/20:1(11Z)/26:0)
CL(10:0/12:0/20:1(11Z)/26:1(11Z)) + Water => Capric acid + MLCL(0:0/12:0/20:1(11Z)/26:1(11Z))
CL(10:0/12:0/20:1(11Z)/26:1(9Z)) + Water => Capric acid + MLCL(0:0/12:0/20:1(11Z)/26:1(9Z))
CL(10:0/12:0/20:1(11Z)/28:0) + Water => Capric acid + MLCL(0:0/12:0/20:1(11Z)/28:0)
CL(10:0/12:0/20:1(11Z)/28:1(11Z)) + Water => Capric acid + MLCL(0:0/12:0/20:1(11Z)/28:1(11Z))
CL(10:0/12:0/20:1(11Z)/28:1(9Z)) + Water => Capric acid + MLCL(0:0/12:0/20:1(11Z)/28:1(9Z))
CL(10:0/12:0/20:1(11Z)/30:0) + Water => Capric acid + MLCL(0:0/12:0/20:1(11Z)/30:0)
CL(10:0/12:0/20:1(13Z)/20:1(11Z)) + Water => Capric acid + MLCL(0:0/12:0/20:1(13Z)/20:1(11Z))
CL(10:0/12:0/20:1(13Z)/20:1(13Z)) + Water => Capric acid + MLCL(0:0/12:0/20:1(13Z)/20:1(13Z))
CL(10:0/12:0/20:1(13Z)/22:0) + Water => Capric acid + MLCL(0:0/12:0/20:1(13Z)/22:0)
CL(10:0/12:0/20:1(13Z)/22:1(11Z)) + Water => Capric acid + MLCL(0:0/12:0/20:1(13Z)/22:1(11Z))
CL(10:0/12:0/20:1(13Z)/22:1(9Z)) + Water => Capric acid + MLCL(0:0/12:0/20:1(13Z)/22:1(9Z))
CL(10:0/12:0/20:1(13Z)/24:0) + Water => Capric acid + MLCL(0:0/12:0/20:1(13Z)/24:0)
CL(10:0/12:0/20:1(13Z)/24:1(11Z)) + Water => Capric acid + MLCL(0:0/12:0/20:1(13Z)/24:1(11Z))
CL(10:0/12:0/20:1(13Z)/24:1(9Z)) + Water => Capric acid + MLCL(0:0/12:0/20:1(13Z)/24:1(9Z))
CL(10:0/12:0/20:1(13Z)/26:0) + Water => Capric acid + MLCL(0:0/12:0/20:1(13Z)/26:0)
CL(10:0/12:0/20:1(13Z)/26:1(11Z)) + Water => Capric acid + MLCL(0:0/12:0/20:1(13Z)/26:1(11Z))
CL(10:0/12:0/20:1(13Z)/26:1(9Z)) + Water => Capric acid + MLCL(0:0/12:0/20:1(13Z)/26:1(9Z))
CL(10:0/12:0/20:1(13Z)/28:0) + Water => Capric acid + MLCL(0:0/12:0/20:1(13Z)/28:0)
CL(10:0/12:0/20:1(13Z)/28:1(11Z)) + Water => Capric acid + MLCL(0:0/12:0/20:1(13Z)/28:1(11Z))
CL(10:0/12:0/20:1(13Z)/28:1(9Z)) + Water => Capric acid + MLCL(0:0/12:0/20:1(13Z)/28:1(9Z))
CL(10:0/12:0/20:1(13Z)/30:0) + Water => Capric acid + MLCL(0:0/12:0/20:1(13Z)/30:0)
CL(10:0/12:0/22:0/22:0) + Water => Capric acid + MLCL(0:0/12:0/22:0/22:0)
CL(10:0/12:0/22:0/22:1(11Z)) + Water => Capric acid + MLCL(0:0/12:0/22:0/22:1(11Z))
CL(10:0/12:0/22:0/22:1(9Z)) + Water => Capric acid + MLCL(0:0/12:0/22:0/22:1(9Z))
CL(10:0/12:0/22:0/24:0) + Water => Capric acid + MLCL(0:0/12:0/22:0/24:0)
CL(10:0/12:0/22:0/24:1(11Z)) + Water => Capric acid + MLCL(0:0/12:0/22:0/24:1(11Z))
CL(10:0/12:0/22:0/24:1(9Z)) + Water => Capric acid + MLCL(0:0/12:0/22:0/24:1(9Z))
CL(10:0/12:0/22:0/26:0) + Water => Capric acid + MLCL(0:0/12:0/22:0/26:0)
CL(10:0/12:0/22:0/26:1(11Z)) + Water => Capric acid + MLCL(0:0/12:0/22:0/26:1(11Z))
CL(10:0/12:0/22:0/26:1(9Z)) + Water => Capric acid + MLCL(0:0/12:0/22:0/26:1(9Z))
CL(10:0/12:0/22:0/28:0) + Water => Capric acid + MLCL(0:0/12:0/22:0/28:0)
CL(10:0/12:0/22:0/28:1(11Z)) + Water => Capric acid + MLCL(0:0/12:0/22:0/28:1(11Z))
CL(10:0/12:0/22:0/28:1(9Z)) + Water => Capric acid + MLCL(0:0/12:0/22:0/28:1(9Z))
CL(10:0/12:0/22:1(11Z)/22:1(11Z)) + Water => Capric acid + MLCL(0:0/12:0/22:1(11Z)/22:1(11Z))
CL(10:0/12:0/22:1(11Z)/22:1(9Z)) + Water => Capric acid + MLCL(0:0/12:0/22:1(11Z)/22:1(9Z))
CL(10:0/12:0/22:1(11Z)/24:0) + Water => Capric acid + MLCL(0:0/12:0/22:1(11Z)/24:0)
CL(10:0/12:0/22:1(11Z)/24:1(11Z)) + Water => Capric acid + MLCL(0:0/12:0/22:1(11Z)/24:1(11Z))
CL(10:0/12:0/22:1(11Z)/24:1(9Z)) + Water => Capric acid + MLCL(0:0/12:0/22:1(11Z)/24:1(9Z))
CL(10:0/12:0/22:1(11Z)/26:0) + Water => Capric acid + MLCL(0:0/12:0/22:1(11Z)/26:0)
CL(10:0/12:0/22:1(11Z)/26:1(11Z)) + Water => Capric acid + MLCL(0:0/12:0/22:1(11Z)/26:1(11Z))
CL(10:0/12:0/22:1(11Z)/26:1(9Z)) + Water => Capric acid + MLCL(0:0/12:0/22:1(11Z)/26:1(9Z))
CL(10:0/12:0/22:1(11Z)/28:0) + Water => Capric acid + MLCL(0:0/12:0/22:1(11Z)/28:0)
CL(10:0/12:0/22:1(11Z)/28:1(11Z)) + Water => Capric acid + MLCL(0:0/12:0/22:1(11Z)/28:1(11Z))
CL(10:0/12:0/22:1(11Z)/28:1(9Z)) + Water => Capric acid + MLCL(0:0/12:0/22:1(11Z)/28:1(9Z))
CL(10:0/12:0/22:1(9Z)/22:1(11Z)) + Water => Capric acid + MLCL(0:0/12:0/22:1(9Z)/22:1(11Z))
CL(10:0/12:0/22:1(9Z)/22:1(9Z)) + Water => Capric acid + MLCL(0:0/12:0/22:1(9Z)/22:1(9Z))
CL(10:0/12:0/22:1(9Z)/24:0) + Water => Capric acid + MLCL(0:0/12:0/22:1(9Z)/24:0)
CL(10:0/12:0/22:1(9Z)/24:1(11Z)) + Water => Capric acid + MLCL(0:0/12:0/22:1(9Z)/24:1(11Z))
CL(10:0/12:0/22:1(9Z)/24:1(9Z)) + Water => Capric acid + MLCL(0:0/12:0/22:1(9Z)/24:1(9Z))
CL(10:0/12:0/22:1(9Z)/26:0) + Water => Capric acid + MLCL(0:0/12:0/22:1(9Z)/26:0)
CL(10:0/12:0/22:1(9Z)/26:1(11Z)) + Water => Capric acid + MLCL(0:0/12:0/22:1(9Z)/26:1(11Z))
CL(10:0/12:0/22:1(9Z)/26:1(9Z)) + Water => Capric acid + MLCL(0:0/12:0/22:1(9Z)/26:1(9Z))
CL(10:0/12:0/22:1(9Z)/28:0) + Water => Capric acid + MLCL(0:0/12:0/22:1(9Z)/28:0)
CL(10:0/12:0/22:1(9Z)/28:1(11Z)) + Water => Capric acid + MLCL(0:0/12:0/22:1(9Z)/28:1(11Z))
CL(10:0/12:0/22:1(9Z)/28:1(9Z)) + Water => Capric acid + MLCL(0:0/12:0/22:1(9Z)/28:1(9Z))
CL(10:0/12:0/23:1(11Z)/23:1(11Z)) + Water => Capric acid + MLCL(0:0/12:0/23:1(11Z)/23:1(11Z))
CL(10:0/12:0/23:1(11Z)/23:1(9Z)) + Water => Capric acid + MLCL(0:0/12:0/23:1(11Z)/23:1(9Z))
CL(10:0/12:0/23:1(11Z)/25:0) + Water => Capric acid + MLCL(0:0/12:0/23:1(11Z)/25:0)
CL(10:0/12:0/23:1(11Z)/25:1(11Z)) + Water => Capric acid + MLCL(0:0/12:0/23:1(11Z)/25:1(11Z))
CL(10:0/12:0/23:1(11Z)/25:1(9Z)) + Water => Capric acid + MLCL(0:0/12:0/23:1(11Z)/25:1(9Z))
CL(10:0/12:0/23:1(11Z)/27:0) + Water => Capric acid + MLCL(0:0/12:0/23:1(11Z)/27:0)
CL(10:0/12:0/23:1(11Z)/27:1(11Z)) + Water => Capric acid + MLCL(0:0/12:0/23:1(11Z)/27:1(11Z))
CL(10:0/12:0/23:1(11Z)/27:1(9Z)) + Water => Capric acid + MLCL(0:0/12:0/23:1(11Z)/27:1(9Z))
CL(10:0/12:0/23:1(9Z)/23:1(11Z)) + Water => Capric acid + MLCL(0:0/12:0/23:1(9Z)/23:1(11Z))
CL(10:0/12:0/23:1(9Z)/23:1(9Z)) + Water => Capric acid + MLCL(0:0/12:0/23:1(9Z)/23:1(9Z))
CL(10:0/12:0/23:1(9Z)/25:0) + Water => Capric acid + MLCL(0:0/12:0/23:1(9Z)/25:0)
CL(10:0/12:0/23:1(9Z)/25:1(11Z)) + Water => Capric acid + MLCL(0:0/12:0/23:1(9Z)/25:1(11Z))
CL(10:0/12:0/23:1(9Z)/25:1(9Z)) + Water => Capric acid + MLCL(0:0/12:0/23:1(9Z)/25:1(9Z))
CL(10:0/12:0/23:1(9Z)/27:0) + Water => Capric acid + MLCL(0:0/12:0/23:1(9Z)/27:0)
CL(10:0/12:0/23:1(9Z)/27:1(11Z)) + Water => Capric acid + MLCL(0:0/12:0/23:1(9Z)/27:1(11Z))
CL(10:0/12:0/23:1(9Z)/27:1(9Z)) + Water => Capric acid + MLCL(0:0/12:0/23:1(9Z)/27:1(9Z))
CL(10:0/12:0/24:0/26:0) + Water => Capric acid + MLCL(0:0/12:0/24:0/26:0)
CL(10:0/12:0/24:0/26:1(11Z)) + Water => Capric acid + MLCL(0:0/12:0/24:0/26:1(11Z))
CL(10:0/12:0/24:0/26:1(9Z)) + Water => Capric acid + MLCL(0:0/12:0/24:0/26:1(9Z))
CL(10:0/12:0/24:1(11Z)/24:0) + Water => Capric acid + MLCL(0:0/12:0/24:1(11Z)/24:0)
CL(10:0/12:0/24:1(11Z)/24:1(11Z)) + Water => Capric acid + MLCL(0:0/12:0/24:1(11Z)/24:1(11Z))
CL(10:0/12:0/24:1(11Z)/24:1(9Z)) + Water => Capric acid + MLCL(0:0/12:0/24:1(11Z)/24:1(9Z))
CL(10:0/12:0/24:1(11Z)/26:0) + Water => Capric acid + MLCL(0:0/12:0/24:1(11Z)/26:0)
CL(10:0/12:0/24:1(11Z)/26:1(11Z)) + Water => Capric acid + MLCL(0:0/12:0/24:1(11Z)/26:1(11Z))
CL(10:0/12:0/24:1(11Z)/26:1(9Z)) + Water => Capric acid + MLCL(0:0/12:0/24:1(11Z)/26:1(9Z))
CL(10:0/12:0/24:1(9Z)/24:0) + Water => Capric acid + MLCL(0:0/12:0/24:1(9Z)/24:0)
CL(10:0/12:0/24:1(9Z)/24:1(11Z)) + Water => Capric acid + MLCL(0:0/12:0/24:1(9Z)/24:1(11Z))
CL(10:0/12:0/24:1(9Z)/24:1(9Z)) + Water => Capric acid + MLCL(0:0/12:0/24:1(9Z)/24:1(9Z))
CL(10:0/12:0/24:1(9Z)/26:0) + Water => Capric acid + MLCL(0:0/12:0/24:1(9Z)/26:0)
CL(10:0/12:0/24:1(9Z)/26:1(11Z)) + Water => Capric acid + MLCL(0:0/12:0/24:1(9Z)/26:1(11Z))
CL(10:0/12:0/24:1(9Z)/26:1(9Z)) + Water => Capric acid + MLCL(0:0/12:0/24:1(9Z)/26:1(9Z))
CL(10:0/12:0/25:0/25:0) + Water => Capric acid + MLCL(0:0/12:0/25:0/25:0)
CL(10:0/12:0/25:0/25:1(11Z)) + Water => Capric acid + MLCL(0:0/12:0/25:0/25:1(11Z))
CL(10:0/12:0/25:0/25:1(9Z)) + Water => Capric acid + MLCL(0:0/12:0/25:0/25:1(9Z))
CL(10:0/12:0/25:1(11Z)/25:1(11Z)) + Water => Capric acid + MLCL(0:0/12:0/25:1(11Z)/25:1(11Z))
CL(10:0/12:0/25:1(11Z)/25:1(9Z)) + Water => Capric acid + MLCL(0:0/12:0/25:1(11Z)/25:1(9Z))
CL(10:0/12:0/25:1(9Z)/25:1(11Z)) + Water => Capric acid + MLCL(0:0/12:0/25:1(9Z)/25:1(11Z))
CL(10:0/12:0/25:1(9Z)/25:1(9Z)) + Water => Capric acid + MLCL(0:0/12:0/25:1(9Z)/25:1(9Z))
CL(10:0/14:0/14:0/20:0) + Water => Capric acid + MLCL(0:0/14:0/14:0/20:0)
CL(10:0/14:0/14:0/22:0) + Water => Capric acid + MLCL(0:0/14:0/14:0/22:0)
CL(10:0/14:0/14:0/22:1(11Z)) + Water => Capric acid + MLCL(0:0/14:0/14:0/22:1(11Z))
CL(10:0/14:0/14:0/22:1(9Z)) + Water => Capric acid + MLCL(0:0/14:0/14:0/22:1(9Z))
CL(10:0/14:0/14:0/24:0) + Water => Capric acid + MLCL(0:0/14:0/14:0/24:0)
CL(10:0/14:0/14:0/24:1(11Z)) + Water => Capric acid + MLCL(0:0/14:0/14:0/24:1(11Z))
CL(10:0/14:0/14:0/24:1(9Z)) + Water => Capric acid + MLCL(0:0/14:0/14:0/24:1(9Z))
CL(10:0/14:0/14:0/26:0) + Water => Capric acid + MLCL(0:0/14:0/14:0/26:0)
CL(10:0/14:0/14:0/26:1(11Z)) + Water => Capric acid + MLCL(0:0/14:0/14:0/26:1(11Z))
CL(10:0/14:0/14:0/26:1(9Z)) + Water => Capric acid + MLCL(0:0/14:0/14:0/26:1(9Z))
CL(10:0/14:0/14:0/28:0) + Water => Capric acid + MLCL(0:0/14:0/14:0/28:0)
CL(10:0/14:0/14:0/28:1(11Z)) + Water => Capric acid + MLCL(0:0/14:0/14:0/28:1(11Z))
CL(10:0/14:0/14:0/28:1(9Z)) + Water => Capric acid + MLCL(0:0/14:0/14:0/28:1(9Z))
CL(10:0/14:0/14:0/30:0) + Water => Capric acid + MLCL(0:0/14:0/14:0/30:0)
CL(10:0/14:0/14:1(11Z)/22:0) + Water => Capric acid + MLCL(0:0/14:0/14:1(11Z)/22:0)
CL(10:0/14:0/14:1(11Z)/22:1(11Z)) + Water => Capric acid + MLCL(0:0/14:0/14:1(11Z)/22:1(11Z))
CL(10:0/14:0/14:1(11Z)/22:1(9Z)) + Water => Capric acid + MLCL(0:0/14:0/14:1(11Z)/22:1(9Z))
CL(10:0/14:0/14:1(11Z)/24:0) + Water => Capric acid + MLCL(0:0/14:0/14:1(11Z)/24:0)
CL(10:0/14:0/14:1(11Z)/24:1(11Z)) + Water => Capric acid + MLCL(0:0/14:0/14:1(11Z)/24:1(11Z))
CL(10:0/14:0/14:1(11Z)/24:1(9Z)) + Water => Capric acid + MLCL(0:0/14:0/14:1(11Z)/24:1(9Z))
CL(10:0/14:0/14:1(11Z)/26:0) + Water => Capric acid + MLCL(0:0/14:0/14:1(11Z)/26:0)
CL(10:0/14:0/14:1(11Z)/26:1(11Z)) + Water => Capric acid + MLCL(0:0/14:0/14:1(11Z)/26:1(11Z))
CL(10:0/14:0/14:1(11Z)/26:1(9Z)) + Water => Capric acid + MLCL(0:0/14:0/14:1(11Z)/26:1(9Z))
CL(10:0/14:0/14:1(11Z)/28:0) + Water => Capric acid + MLCL(0:0/14:0/14:1(11Z)/28:0)
CL(10:0/14:0/14:1(11Z)/28:1(11Z)) + Water => Capric acid + MLCL(0:0/14:0/14:1(11Z)/28:1(11Z))
CL(10:0/14:0/14:1(11Z)/28:1(9Z)) + Water => Capric acid + MLCL(0:0/14:0/14:1(11Z)/28:1(9Z))
CL(10:0/14:0/14:1(11Z)/30:0) + Water => Capric acid + MLCL(0:0/14:0/14:1(11Z)/30:0)
CL(10:0/14:0/14:1(9Z)/22:0) + Water => Capric acid + MLCL(0:0/14:0/14:1(9Z)/22:0)
CL(10:0/14:0/14:1(9Z)/22:1(11Z)) + Water => Capric acid + MLCL(0:0/14:0/14:1(9Z)/22:1(11Z))
CL(10:0/14:0/14:1(9Z)/22:1(9Z)) + Water => Capric acid + MLCL(0:0/14:0/14:1(9Z)/22:1(9Z))
CL(10:0/14:0/14:1(9Z)/24:0) + Water => Capric acid + MLCL(0:0/14:0/14:1(9Z)/24:0)
CL(10:0/14:0/14:1(9Z)/24:1(11Z)) + Water => Capric acid + MLCL(0:0/14:0/14:1(9Z)/24:1(11Z))
CL(10:0/14:0/14:1(9Z)/24:1(9Z)) + Water => Capric acid + MLCL(0:0/14:0/14:1(9Z)/24:1(9Z))
CL(10:0/14:0/14:1(9Z)/26:0) + Water => Capric acid + MLCL(0:0/14:0/14:1(9Z)/26:0)
CL(10:0/14:0/14:1(9Z)/26:1(11Z)) + Water => Capric acid + MLCL(0:0/14:0/14:1(9Z)/26:1(11Z))
CL(10:0/14:0/14:1(9Z)/26:1(9Z)) + Water => Capric acid + MLCL(0:0/14:0/14:1(9Z)/26:1(9Z))
CL(10:0/14:0/14:1(9Z)/28:0) + Water => Capric acid + MLCL(0:0/14:0/14:1(9Z)/28:0)
CL(10:0/14:0/14:1(9Z)/28:1(11Z)) + Water => Capric acid + MLCL(0:0/14:0/14:1(9Z)/28:1(11Z))
CL(10:0/14:0/14:1(9Z)/28:1(9Z)) + Water => Capric acid + MLCL(0:0/14:0/14:1(9Z)/28:1(9Z))

Enzyme or complex: Cardiolipin-specific phospholipase (Cardiolipin-specific deacylase 1, mitochondrial, CLD1, UniProt P53264) (part 2 of 37)